One subsystem of AGORA2 Escherichia coli O104 H4 str 11 02913, a genome-scale metabolic model of Escherichia coli O104 H4 str 11 02913, version 2.01: 4 reactions and 6 genes.

1. Adenine Phosphoribosyltransferase, EC 2.4.2.7, 2.4.2.8
   Adenine + 5-Phospho-alpha-D-ribose 1-diphosphate -> AMP + Diphosphate  (cytosol)
   Genes: BAE57_RS14605 or WP_000127356.1

2. Guanine Phosphoribosyltransferase, EC 2.4.2.22, 2.4.2.7, 2.4.2.8
   Guanine + 5-Phospho-alpha-D-ribose 1-diphosphate -> GMP + Diphosphate  (cytosol)
   Genes: BAE57_RS12750 or BAE57_RS13450

3. Hypoxanthine Phosphoribosyltransferase (Hypoxanthine), EC 2.4.2.8
   Hypoxanthine + 5-Phospho-alpha-D-ribose 1-diphosphate -> IMP + Diphosphate  (cytosol)
   Genes: BAE57_RS12750

4. uracil phosphoribosyltransferase, EC 2.4.2.9
   5-Phospho-alpha-D-ribose 1-diphosphate + uracil -> Diphosphate + UMP  (cytosol)
   Genes: unknown gene and (WP_001386982.1 or BAE57_RS26625)

Genes: BAE57_RS14605, WP_000127356.1, BAE57_RS12750, BAE57_RS13450, WP_001386982.1, BAE57_RS26625

Subsystem: Nucleotide salvage pathway